# Biosynthesis of nucleotide sugars - Rhodococcus sp. PAMC28705
KEGG pathway rhpm01250
Organism: Rhodococcus sp. PAMC28705 (Prokaryotes > Bacteria > Actinomycetota > Rhodococcus)
Derived from the reference map by orthology, which does not show that the pathway is active here.
Only part of this genome's gene assignments is listed here.
Class: Pathway map

[UDP-MurNAc biosynthesis, Fru-6P => UDP-MurNAc (module M00995, partly present)]
(1) D-Fructose 6-phosphate => D-Glucosamine 6-phosphate. L-Glutamine + D-Fructose 6-phosphate <=> L-Glutamate + D-Glucosamine 6-phosphate (R00768, EC 2.6.1.16). Catalysed by glutamine---fructose-6-phosphate transaminase (isomerizing): glmS (E5769_10135).
(2) D-Glucosamine 6-phosphate => alpha-D-Glucosamine 1-phosphate. Reaction R02060.
(3) alpha-D-Glucosamine 1-phosphate => N-Acetyl-alpha-D-glucosamine 1-phosphate. Acetyl-CoA + alpha-D-Glucosamine 1-phosphate <=> CoA + N-Acetyl-alpha-D-glucosamine 1-phosphate (R05332, EC 2.3.1.157). Catalysed by bifunctional UDP-N-acetylglucosamine pyrophosphorylase / glucosamine-1-phosphate N-acetyltransferase: glmU (E5769_09130).
(4) N-Acetyl-alpha-D-glucosamine 1-phosphate => UDP-N-acetyl-alpha-D-glucosamine. UTP + N-Acetyl-alpha-D-glucosamine 1-phosphate <=> Diphosphate + UDP-N-acetyl-alpha-D-glucosamine (R00416, EC 2.7.7.23). Catalysed by bifunctional UDP-N-acetylglucosamine pyrophosphorylase / glucosamine-1-phosphate N-acetyltransferase: glmU.
(5) UDP-N-acetyl-alpha-D-glucosamine => UDP-N-acetyl-3-(1-carboxyvinyl)-D-glucosamine. Phosphoenolpyruvate + UDP-N-acetyl-alpha-D-glucosamine <=> UDP-N-acetyl-3-(1-carboxyvinyl)-D-glucosamine + Orthophosphate (R00660, EC 2.5.1.7). Catalysed by UDP-N-acetylglucosamine 1-carboxyvinyltransferase: murA (E5769_19735).
(6) UDP-N-acetyl-3-(1-carboxyvinyl)-D-glucosamine => UDP-N-acetylmuramate. Reaction R03191 or R03192.

[Further reactions]
dTDP-glucose => dTDP-4-oxo-6-deoxy-D-glucose. dTDP-glucose <=> dTDP-4-oxo-6-deoxy-D-glucose + H2O (R06513, EC 4.2.1.46). Catalysed by dTDP-glucose 4,6-dehydratase: rfbB (E5769_04605).
GDP-mannose => GDP-4-dehydro-6-deoxy-D-mannose. GDP-mannose <=> GDP-4-dehydro-6-deoxy-D-mannose + H2O (R00888, EC 4.2.1.47). Catalysed by GDPmannose 4,6-dehydratase: gmd (E5769_06370).
D-Glucose 1-phosphate => ADP-glucose. ATP + D-Glucose 1-phosphate <=> Diphosphate + ADP-glucose (R00948, EC 2.7.7.27). Catalysed by glucose-1-phosphate adenylyltransferase: glgC (E5769_20540).
alpha-D-Glucose 6-phosphate <=> D-Fructose 6-phosphate (R13199, EC 5.3.1.9). Catalysed by glucose-6-phosphate isomerase: E5769_08650.
